EMBL GEMs Paenibacillus antibioticophila GD11: Aromatic Compounds Degradation, B Ketoadipate pathway
Organism: Paenibacillus antibioticophila GD11
4 reactions and 1 gene.
The model file names no subsystems; reactions are grouped by the subsystem or pathway that their identifiers have in BiGG, VMH, KEGG or MetaCyc, so a group may be only a fragment of its pathway.

- 4-Hydroxybenzoate + H+ + NADPH + O2 -> H2O + NADP+ + 3,4-Dihydroxybenzoate in the cytosol. 4 hydroxybenzoate NADPHoxygen oxidoreductase  3 hydroxylating (EC 1.14.13.33), no gene assigned.
- O2 + 3,4-Dihydroxybenzoate -> 2 H+ + Cis,cis-Butadiene-1,2,4-tricarboxylate in the cytosol. Protocatechuate 3 4 dioxygenase (EC 1.13.11.3), no gene assigned.
- H+ + Cis,cis-Butadiene-1,2,4-tricarboxylate -> 4-Carboxymuconolactone in the cytosol. MUCCY kt (EC 5.5.1.2), no gene assigned.
- H2O + 5-Oxo-4,5-dihydrofuran-2-acetate -> H+ + 3-Oxoadipate in the cytosol. 3-oxoadipate enol-lactone hydrolase (EC 3.1.1.24), encoded by WP_044482223.1.